Others in Escherichia coli TW11681
Subsystem of AGORA2 Escherichia coli TW11681, a genome-scale metabolic model of Escherichia coli TW11681, version 2.01. It holds 4 reactions and 4 genes.

1. Carnityl-CoA dehydratse, EC 4.2.1.149
   L-Carnitinyl-CoA ⇌ crotonobetainyl-CoA + H2O  (cytosol)
   Genes: ESG_RS0112325

2. 2,3-dihydroxybenzoate adenylate synthase, EC 2.7.7.58
   2,3-Dihydroxybenzoate + ATP + H+ → (2,3-Dihydroxybenzoyl)adenylate + Diphosphate  (cytosol)
   Genes: ESG_RS0106400

3. NADPH protein-disulfide oxidoreductase
   NADP+ + Protein dithiol ⇌ H+ + NADPH + Protein disulfide  (cytosol)
   Genes: ESG_RS0124445

4. Peptide-methionine thioredoxin-disulfide S-oxidoreductase
   H2O + Peptide-L-methionine + Oxidized thioredoxin ⇌ Peptide-L-methionine (R)-S-oxide + Reduced thioredoxin  (cytosol)
   Genes: ESG_RS0115025